Lactobacillus buchneri NRRL B-30929 (Tjmoutinho/Lactobacillus): Fructose and mannose metabolism
Organism: Lentilactobacillus buchneri NRRL B-30929
5 reactions and 6 genes.
The model file names no subsystems; reactions are grouped by the subsystem or pathway that their identifiers have in BiGG, VMH, KEGG or MetaCyc, so a group may be only a fragment of its pathway.

reaction | equation | compartment | EC | gene rule | PMID
ATP:D-glyceraldehyde 3-phosphotransferase | ATP + D-Glyceraldehyde <-> ADP + H+ + Glyceraldehyde3-phosphate | cytosol | 2.7.1.28 | 511437_._3_._peg_._2467 | -
D-Glucitol:NAD+ 2-oxidoreductase | NAD + Sorbitol <-> NADH + H+ + D-Fructose | cytosol | 1.1.1.124, 1.1.1.138, 1.1.1.14 | 511437_._3_._peg_._2334 | -
ATP:D-fructose 1-phosphotransferase | ATP + D-Fructose <-> ADP + H+ + D-fructose-1-phosphate | cytosol | 2.7.1.3 | 511437_._3_._peg_._1902 | -
ATP:D-fructose-1-phosphate 6-phosphotransferase | ATP + D-fructose-1-phosphate <-> ADP + H+ + D-fructose-1,6-bisphosphate | cytosol | 2.7.1.56 | 511437_._3_._peg_._1476 | -
L-Rhamnulose-1-phosphate lactaldehyde-lyase | L-Rhamnulose 1-phosphate <-> Glycerone-phosphate + L-Lactaldehyde | cytosol | 4.1.2.19 | 511437_._3_._peg_._2074 or 511437_._3_._peg_._2232 | -

Genes: 511437_._3_._peg_._2467, 511437_._3_._peg_._1476, 511437_._3_._peg_._1902, 511437_._3_._peg_._2334, 511437_._3_._peg_._2074, 511437_._3_._peg_._2232